GCA_000165735.1 (dienerlab/2026_strain_course): androstenedione degradation
Organism: an organism or community that the file does not name
38 reactions and 2 genes.

- CoA + 3-Oxoadipyl-CoA => Acetyl-CoA + Succinyl-CoA in the cytosol. Succinyl-CoA:acetyl-CoA C-acyltransferase (EC 2.3.1.16, 2.3.1.9), encoded by GL538208_1_262.
- Acetyl-CoA + Propionyl-CoA <=> CoA + 2-Methylacetoacetyl-CoA in the cytosol. acetyl-CoA:propanoyl-CoA 2-C-acetyltransferase (EC 2.3.1.16, 2.3.1.9), encoded by GL538208_1_262.
- Acetyl-CoA + Butyryl-CoA <=> CoA + 3-Oxohexanoyl-CoA in the cytosol. butanoyl-CoA:acetyl-CoA C-butanoyltransferase (EC 2.3.1.16, 2.3.1.9), encoded by GL538208_1_262.
- NAD + (S)-Hydroxyhexanoyl-CoA <=> H+ + NADH + 3-Oxohexanoyl-CoA in the cytosol. (S)-Hydroxyhexanoyl-CoA:NAD+ oxidoreductase (EC 1.1.1.35), encoded by GL538208_1_500.
- Acetyl-CoA + Octanoyl-CoA <=> CoA + 3-Oxodecanoyl-CoA in the cytosol. Octanoyl-CoA:acetyl-CoA C-acyltransferase (EC 2.3.1.16, 2.3.1.9), encoded by GL538208_1_262.
- NAD + (S)-Hydroxydecanoyl-CoA <=> H+ + NADH + 3-Oxodecanoyl-CoA in the cytosol. (S)-Hydroxydecanoyl-CoA:NAD+ oxidoreductase (EC 1.1.1.35), encoded by GL538208_1_500.
- Acetyl-CoA + Myristoyl-CoA <=> CoA + 3-Oxopalmitoyl-CoA in the cytosol. myristoyl-CoA:acetylCoA C-myristoyltransferase (EC 2.3.1.16, 2.3.1.9), encoded by GL538208_1_262.
- NAD + (S)-3-Hydroxyhexadecanoyl-CoA <=> H+ + NADH + 3-Oxopalmitoyl-CoA in the cytosol. (S)-3-Hydroxyhexadecanoyl-CoA:NAD+ oxidoreductase (EC 1.1.1.35), encoded by GL538208_1_500.
- Acetyl-CoA + Decanoyl-CoA <=> CoA + 3-Oxododecanoyl-CoA in the cytosol. Decanoyl-CoA:acetyl-CoA C-acyltransferase (EC 2.3.1.16, 2.3.1.9), encoded by GL538208_1_262.
- NAD + (S)-3-Hydroxydodecanoyl-CoA <=> H+ + NADH + 3-Oxododecanoyl-CoA in the cytosol. (S)-3-Hydroxydodecanoyl-CoA:NAD+ oxidoreductase (EC 1.1.1.35), encoded by GL538208_1_500.
- Acetyl-CoA + Hexanoyl-CoA <=> CoA + 3-Oxooctanoyl-CoA in the cytosol. Hexanoyl-CoA:acetyl-CoA C-acyltransferase (EC 2.3.1.16, 2.3.1.9), encoded by GL538208_1_262.
- NAD + (S)-Hydroxyoctanoyl-CoA <=> H+ + NADH + 3-Oxooctanoyl-CoA in the cytosol. (S)-Hydroxyoctanoyl-CoA:NAD+ oxidoreductase (EC 1.1.1.35), encoded by GL538208_1_500.
- CoA + Benzoyl acetyl-CoA <=> H+ + Acetyl-CoA + Benzoyl-CoA in the cytosol. rxn03796 (EC 2.3.1.16, 2.3.1.9), encoded by GL538208_1_262.
- Acetyl-CoA + Acyl-CoA <=> CoA + 3-Oxoacyl-CoA in the cytosol. Acyl-CoA:acetyl-CoA C-acyltransferase (EC 2.3.1.16, 2.3.1.9), encoded by GL538208_1_262.
- NAD + (S)-3-Hydroxyacyl-CoA <=> H+ + NADH + 3-Oxoacyl-CoA in the cytosol. (3S)-3-Hydroxyacyl-CoA:NAD+ oxidoreductase (EC 1.1.1.35), encoded by GL538208_1_500.
- Acetyl-CoA + Lauroyl-CoA <=> CoA + 3-Oxotetradecanoyl-CoA in the cytosol. Lauroyl-CoA:acetyl-CoA C-acyltransferase (EC 2.3.1.16, 2.3.1.9), encoded by GL538208_1_262.
- H+ + NADH + 3-Oxotetradecanoyl-CoA => NAD + (S)-3-Hydroxytetradecanoyl-CoA in the cytosol. (S)-3-Hydroxytetradecanoyl-CoA:NAD+ oxidoreductase (EC 1.1.1.35), encoded by GL538208_1_500.
- Acetyl-CoA + OPC6-CoA <=> CoA + 3-Oxo-OPC8-CoA in the cytosol. rxn07681 (EC 2.3.1.16, 2.3.1.9), encoded by GL538208_1_262.
- NAD + 3-Hydroxy-OPC8-CoA <=> H+ + NADH + 3-Oxo-OPC8-CoA in the cytosol. rxn07680 (EC 1.1.1.35), encoded by GL538208_1_500.
- Acetyl-CoA + OPC4-CoA <=> CoA + 3-Oxo-OPC6-CoA in the cytosol. rxn07685 (EC 2.3.1.16, 2.3.1.9), encoded by GL538208_1_262.
- NAD + 3-Hydroxy-OPC6-CoA <=> H+ + NADH + 3-Oxo-OPC6-CoA in the cytosol. rxn07684 (EC 1.1.1.35), encoded by GL538208_1_500.
- Acetyl-CoA + (+)-7-Isojasmonic acid CoA <=> CoA + 3-Oxo-OPC4-CoA in the cytosol. rxn07689 (EC 2.3.1.16, 2.3.1.9), encoded by GL538208_1_262.
- NAD + 3-Hydroxy-OPC4-CoA <=> H+ + NADH + 3-Oxo-OPC4-CoA in the cytosol. rxn07688 (EC 1.1.1.35), encoded by GL538208_1_500.
- Acetyl-CoA + (4Z,7Z,10Z,13Z,16Z,19Z)-Docosahexaenoyl-CoA <=> CoA + (6Z,9Z,12Z,15Z,18Z,21Z)-3-Oxotetracosahexa-6,9,12,15,18,21-enoyl-CoA in the cytosol. rxn07727 (EC 2.3.1.16, 2.3.1.9), encoded by GL538208_1_262.
- Acetyl-CoA + (4Z,7Z,10Z,13Z,16Z)-Docosapentaenoyl-CoA <=> CoA + (6Z,9Z,12Z,15Z,18Z)-3-Oxotetracosapenta-6,9,12,15,18-enoyl-CoA in the cytosol. rxn07743 (EC 2.3.1.16, 2.3.1.9), encoded by GL538208_1_262.
- CoA + 7-Methyl-3-oxo-6-octenoyl-CoA <=> Acetyl-CoA + 5-Methylhex-4-enoyl-CoA in the cytosol. 7-methyl-3-oxo-6-octenoyl-CoA:acetyl-CoA C-acyltransferase (EC 2.3.1.16, 2.3.1.9), encoded by GL538208_1_262.
- CoA + 5-Methyl-3-oxo-4-hexenoyl-CoA <=> H+ + Acetyl-CoA + Dimethylacryloyl-CoA in the cytosol. 3-methylcrotonyl-CoA:acetyl-CoA C-acyltransferase (EC 2.3.1.16, 2.3.1.9), encoded by GL538208_1_262.
- NAD + (S)-3-Hydroxybutyryl-CoA <=> H+ + NADH + Acetoacetyl-CoA in the cytosol. (S)-3-Hydroxybutanoyl-CoA:NAD+ oxidoreductase (EC 1.1.1.35), encoded by GL538208_1_500.
- NAD + 3alpha,7alpha,24-Trihydroxy-5beta-cholestanoyl-CoA <=> H+ + NADH + 3alpha,7alpha-Dihydroxy-5beta-24-oxocholestanoyl-CoA in the cytosol. 3alpha,7alpha,24-trihydroxy-5beta-cholestanoyl-CoA:NAD+ oxidoreductase (EC 1.1.1.35), encoded by GL538208_1_500.
- CoA + 3alpha,7alpha-Dihydroxy-5beta-24-oxocholestanoyl-CoA => Propionyl-CoA + Chenodeoxyglycocholoyl-CoA in the cytosol. acetyl-CoA C-acyltransferase, putative / 3-ketoacyl-CoA thiolase, putative (EC 2.3.1.16, 2.3.1.9), encoded by GL538208_1_262.
- NAD + 3alpha,7alpha,12alpha,24-Tetrahydroxy-5beta-cholestanoyl-CoA <=> H+ + NADH + 3alpha,7alpha,12alpha-Trihydroxy-5beta-24-oxocholestanoyl-CoA in the cytosol. 3alpha,7alpha,12alpha,24-tetrahydroxy-5beta-cholestanoyl-CoA:NAD+ oxidoreductase (EC 1.1.1.35), encoded by GL538208_1_500.
- NAD + (24R,25R)-3alpha,7alpha,12alpha,24-Tetrahydroxy-5beta-cholestan-26- oyl-CoA <=> H+ + NADH + 3alpha,7alpha,12alpha-Trihydroxy-5beta-24-oxocholestanoyl-CoA in the cytosol. 3alpha,7alpha,12alpha,24-tetrahydroxy-5beta-cholestanoyl-CoA:NAD+ oxidoreductase (EC 1.1.1.35), encoded by GL538208_1_500.
- NAD + (Hydroxymethylphenyl)succinyl-CoA <=> H+ + NADH + Benzoylsuccinyl-CoA in the cytosol. (3S)-3-Hydroxyacyl-CoA:NAD+ oxidoreductase (EC 1.1.1.35), encoded by GL538208_1_500.
- H+ + NADH + 3-Oxoadipyl-CoA => NAD + (3S)-3-Hydroxyadipyl-CoA in the cytosol. (S)-3-hydroxyacyl-CoA:NAD+ oxidoreductase (EC 1.1.1.35), encoded by GL538208_1_500.
- NAD + 3-Hydroxy-5-methylhex-4-enoyl-CoA <=> H+ + NADH + 5-Methyl-3-oxo-4-hexenoyl-CoA in the cytosol. 3-hydroxy-5-methylhex-4-enoyl-CoA:NAD+ oxidoreductase (EC 1.1.1.35), encoded by GL538208_1_500.
- NAD + (S)-3-Hydroxyoctadecanoyl-CoA => H+ + NADH + 3-Oxostearoyl-CoA in the cytosol. 3-hydroxyacyl-CoA dehydrogenase (3-oxooctadecanoyl-CoA) (EC 1.1.1.35), encoded by GL538208_1_500.
- CoA + 3-Oxostearoyl-CoA => H+ + Acetyl-CoA + Palmitoyl-CoA in the cytosol. 3-ketoacyl-CoA thiolase (EC 2.3.1.16, 2.3.1.9), encoded by GL538208_1_262.
- NAD + (2R)-3-hydroxy-2-methylpropanoate <=> H+ + NADH + (2S)-2-methyl-3-oxopropanoate in the cytosol. 3-Hydroxy-2-methylpropanoate:NAD+ oxidoreductase (EC 1.1.1.35), encoded by GL538208_1_500.

Genes: GL538208_1_262, GL538208_1_500